A KEGG organism pathway
Organism: Enterobacteriaceae bacterium bta3-1 (Prokaryotes > Bacteria > Enterobacteria > unclassified Enterobacteriaceae)
Derived from the reference map by orthology, which does not show that the pathway is active here.
Only part of this genome's gene assignments is listed here.

## Reactions
  O-1-Alk-1-enyl-2-acyl-sn-glycero-3-phosphoethanolamine => 1-(1-Alkenyl)-sn-glycero-3-phosphoethanolamine. O-1-Alk-1-enyl-2-acyl-sn-glycero-3-phosphoethanolamine + H2O <=> 1-(1-Alkenyl)-sn-glycero-3-phosphoethanolamine + Carboxylate (R07379, EC 3.1.1.4). Catalysed by phospholipase A1/A2: F652_3582.
  1-Radyl-2-acyl-sn-glycero-3-phosphocholine => 1-Organyl-2-lyso-sn-glycero-3-phosphocholine. 1-Radyl-2-acyl-sn-glycero-3-phosphocholine + H2O <=> 1-Organyl-2-lyso-sn-glycero-3-phosphocholine + Carboxylate (R07387, EC 3.1.1.4). Catalysed by phospholipase A1/A2: F652_3582.

This pathway is Ether lipid metabolism - Enterobacteriaceae bacterium bta3-1.
KEGG pathway ebb00565
Class: Metabolism > Lipid metabolism
